tRNA charging in Brevibacterium linens
Subsystem of Brevibacterium_linens_Metacyc (JunGeng/Microbiota-D3), a genome-scale metabolic model of Brevibacterium linens. It holds 14 reactions and 16 genes.

1. lysinemdashtRNA ligase (LYSINE--TRNA-LIGASE-RXN), EC 6.1.1.6
   ATP + L-lysine + LYS-tRNAs -> AMP + Charged-LYS-tRNAs + diphosphate  (system)
   Genes: WP_062861241.1

2. threoninemdashtRNA ligase (THREONINE--TRNA-LIGASE-RXN), EC 6.1.1.3
   ATP + L-threonine + THR-tRNAs -> AMP + Charged-THR-tRNAs + diphosphate  (system)
   Genes: WP_039207381.1

3. glutamatemdashtRNA ligase;glutamyl-tRNAGlu synthetase (GLURS-RXN), EC 6.1.1.17
   ATP + L-glutamate + GLT-tRNAs -> AMP + Charged-GLT-tRNAs + diphosphate  (system)
   Genes: WP_082819393.1

4. isoleucinemdashtRNA ligase (ISOLEUCINE--TRNA-LIGASE-RXN), EC 6.1.1.5
   ATP + L-isoleucine + ILE-tRNAs -> AMP + Charged-ILE-tRNAs + diphosphate  (system)
   Genes: WP_062861578.1

5. tryptophanmdashtRNA ligase (TRYPTOPHAN--TRNA-LIGASE-RXN), EC 6.1.1.2
   ATP + L-tryptophan + TRP-tRNAs -> AMP + Charged-TRP-tRNAs + diphosphate  (system)
   Genes: WP_039206281.1 or WP_062239668.1

6. aspartyl-tRNAAsp synthetase;aspartatemdashtRNA ligase;aspartyl-tRNA synthetase (ASPARTATE--TRNA-LIGASE-RXN), EC 6.1.1.12
   ASP-tRNAs + ATP + L-aspartate -> AMP + Charged-ASP-tRNAs + diphosphate  (system)
   Genes: WP_062242777.1

7. alaninemdashtRNA ligase (ALANINE--TRNA-LIGASE-RXN), EC 6.1.1.7
   ALA-tRNAs + ATP + L-alanine -> AMP + Charged-ALA-tRNAs + diphosphate  (system)
   Genes: WP_062861738.1

8. phenylalaninemdashtRNA ligase (PHENYLALANINE--TRNA-LIGASE-RXN), EC 6.1.1.20
   ATP + L-phenylalanine + PHE-tRNAs -> AMP + Charged-PHE-tRNAs + diphosphate  (system)
   Genes: WP_062861911.1 or WP_062861912.1

9. leucinemdashtRNA ligase (LEUCINE--TRNA-LIGASE-RXN), EC 6.1.1.4
   ATP + L-leucine + LEU-tRNAs -> AMP + Charged-LEU-tRNAs + diphosphate  (system)
   Genes: WP_062861770.1

10. tyrosinemdashtRNA ligase (TYROSINE--TRNA-LIGASE-RXN), EC 6.1.1.1
   ATP + L-tyrosine + TYR-tRNAs -> AMP + Charged-TYR-tRNAs + diphosphate  (system)
   Genes: WP_062861861.1

11. L-serine:tRNASer ligase (AMP-forming);seryl-tRNAser synthetase (SERINE--TRNA-LIGASE-RXN), EC 6.1.1.11
   ATP + L-serine + SER-tRNAs -> AMP + Charged-SER-tRNAs + diphosphate  (system)
   Genes: WP_062862499.1

12. cysteinemdashtRNA ligase (CYSTEINE--TRNA-LIGASE-RXN), EC 6.1.1.16
   ATP + L-cysteine + CYS-tRNAs -> AMP + Charged-CYS-tRNAs + diphosphate  (system)
   Genes: WP_062862414.1

13. argininemdashtRNA ligase (ARGININE--TRNA-LIGASE-RXN), EC 6.1.1.19
   L-arginine + ARG-tRNAs + ATP -> AMP + Charged-ARG-tRNAs + diphosphate  (system)
   Genes: WP_062860438.1

14. prolinemdashtRNA ligase (PROLINE--TRNA-LIGASE-RXN), EC 6.1.1.15
   ATP + L-proline + PRO-tRNAs -> AMP + Charged-PRO-tRNAs + diphosphate  (system)
   Genes: WP_039210936.1